AGORA2 Escherichia coli DEC13A: Glycolysis/gluconeogenesis
Organism: Escherichia coli DEC13A
38 reactions and 64 genes.

1. 6-phospho-beta-glucosidase, EC 3.2.1.86
   Water + Salicin 6-phosphate → 2-(Hydroxymethyl)phenol + D-Glucose 6-phosphate  (cytosol)
   Genes: WP_000110316.1 or BE02_RS07025 or BE02_RS02795 or WP_000643241.1 or WP_000078722.1 or WP_001307385.1

2. alpha-D-Glucose 6-phosphate ketol-isomerase, EC 5.3.1.9
   D-Glucose 6-phosphate ⇌ beta-D-glucose 6-phosphate  (cytosol)
   Genes: BE02_RS00970 or WP_000790009.1

3. beta-D-Glucose 6-phosphate ketol-isomerase, EC 5.3.1.9
   beta-D-glucose 6-phosphate ⇌ D-Fructose 6-phosphate  (cytosol)
   Genes: WP_000790009.1 or BE02_RS00970

4. Phosphofructokinase, EC 2.7.1.11
   ATP + D-Fructose 6-phosphate → ADP + D-Fructose 1,6-bisphosphate + proton  (cytosol)
   Genes: 868196.3.1884_23.peg or 868196.3.4260_22.peg

5. Fructose-Bisphosphate Aldolase, EC 4.1.2.13
   D-Fructose 1,6-bisphosphate ⇌ Dihydroxyacetone phosphate + Glyceraldehyde 3-phosphate  (cytosol)
   Genes: 868196.3.2307_4.peg or 868196.3.3140_5.peg

6. Triose-Phosphate Isomerase, EC 5.3.1.1
   Dihydroxyacetone phosphate ⇌ Glyceraldehyde 3-phosphate  (cytosol)
   Genes: 868196.3.4264_45.peg

7. Glyceraldehyde-3-Phosphate Dehydrogenase, EC 1.2.1.12, 1.2.1.59
   Glyceraldehyde 3-phosphate + Nicotinamide adenine dinucleotide + hydrogenphosphate ⇌ 3-Phospho-D-glyceroyl phosphate + proton + Nicotinamide adenine dinucleotide - reduced  (cytosol)

8. Acylphosphatase, EC 3.6.1.7
   3-Phospho-D-glyceroyl phosphate + Water → 3-Phospho-D-glycerate + proton + hydrogenphosphate  (cytosol)
   Genes: BE02_RS16095

9. Phosphoglycerate Kinase, EC 2.7.2.3
   3-Phospho-D-glycerate + ATP ⇌ 3-Phospho-D-glyceroyl phosphate + ADP  (cytosol)
   Genes: 868196.3.3141_30.peg

10. Diphosphoglyceromutase, EC 5.4.2.4
   3-Phospho-D-glyceroyl phosphate ⇌ 2,3-bisphosphonato-D-glycerate(5-) + proton  (cytosol)
   Genes: BE02_RS11175

11. Phosphoglycerate Mutase, EC 5.4.2.1, 5.4.2.11, 5.4.2.12
   D-Glycerate 2-phosphate ⇌ 3-Phospho-D-glycerate  (cytosol)
   Genes: 868196.3.221_33.peg or 868196.3.3912_34.peg or 868196.3.938_33.peg

12. Fructose-Bisphosphatase, EC 3.1.3.11
   D-Fructose 1,6-bisphosphate + Water → D-Fructose 6-phosphate + hydrogenphosphate  (cytosol)
   Genes: 868196.3.3151_10.peg or 868196.3.4270_10.peg or 868196.3.72_8.peg

13. Glucose-6-Phosphate Isomerase, EC 5.3.1.9
   D-Glucose 6-phosphate ⇌ D-Fructose 6-phosphate  (cytosol)
   Genes: 868196.3.4378_27.peg

14. phosphoglucomutase, EC 5.4.2.2
   beta D-Glucose 1-phosphate ⇌ beta-D-glucose 6-phosphate  (cytosol)
   Genes: (WP_000775787.1 or BE02_RS14195) or (WP_000775787.1 or BE02_RS14195)

15. Phosphoglucomutase, EC 5.4.2.2, 5.4.2.5, 5.4.2.8
   D-Glucose 1-phosphate ⇌ D-Glucose 6-phosphate  (cytosol)
   Genes: (WP_001358545.1 or BE02_RS17450) or (BE02_RS14195 or WP_000775787.1)

16. Salicin 6 phosphate glucohydrolase, EC 3.2.1.86
   Water + Salicin 6-phosphate → 2-(Hydroxymethyl)phenol + beta-D-glucose 6-phosphate  (cytosol)
   Genes: BE02_RS07920 or (WP_001307385.1 or WP_000643241.1 or WP_000078722.1 or BE02_RS02795 or WP_000110316.1 or BE02_RS07025) or (BE02_RS07025 or WP_000110316.1 or BE02_RS02795 or WP_000078722.1 or WP_000643241.1 or WP_001307385.1)

17. Arbutin 6-phosphate glucohydrolase, EC 3.2.1.86
   Arbutin 6-phosphate + Water → D-Glucose 6-phosphate + Hydroquinone  (cytosol)
   Genes: BE02_RS07025 or WP_000110316.1 or BE02_RS02795 or WP_000078722.1 or WP_000643241.1 or WP_001307385.1

18. Arbutin 6-phosphate glucohydrolase, EC 3.2.1.86
   Arbutin 6-phosphate + Water → beta-D-glucose 6-phosphate + Hydroquinone  (cytosol)
   Genes: BE02_RS07920 or (WP_001307385.1 or WP_000643241.1 or WP_000078722.1 or BE02_RS02795 or WP_000110316.1 or BE02_RS07025) or (BE02_RS02795 or WP_000110316.1 or BE02_RS07025 or WP_001307385.1 or WP_000643241.1 or WP_000078722.1)

19. alpha-D-Hexose 1-phosphate 1,6-phosphomutase
   alpha-D-Hexose 1-phosphate ⇌ alpha-D-Hexose 6-phosphate  (cytosol)
   Genes: BE02_RS14195 or WP_000775787.1

20. alcohol dehydrogenase (ethanol), EC 1.1.1.1, 1.1.1.71
   Ethanol + Nicotinamide adenine dinucleotide ⇌ Acetaldehyde + proton + Nicotinamide adenine dinucleotide - reduced  (cytosol)
   Genes: (WP_000737353.1 or BE02_RS21095 or WP_001345756.1 or BE02_RS19095 or BE02_RS03450 or BE02_RS02015 or BE02_RS14905) or (BE02_RS14905 or WP_001345756.1 or BE02_RS03450 or BE02_RS19095 or BE02_RS02015 or BE02_RS21095 or WP_000737353.1)

21. Aldehyde Dehydrogenase (Acetaldehyde, NAD), EC 1.2.1.3, 1.2.1.5
   Acetaldehyde + Water + Nicotinamide adenine dinucleotide → Acetate + 2 proton + Nicotinamide adenine dinucleotide - reduced  (cytosol)
   Genes: WP_000153502.1 or WP_000183978.1 or WP_001075690.1

22. Acetyl Coenzyme A Synthetase, EC 6.2.1.1
   Acetate + ATP + Coenzyme A → Acetyl-CoA + AMP + Diphosphate  (cytosol)
   Genes: BE02_RS00755 or WP_000078244.1

23. pyruvate dehydrogenase (dihydrolipoamide) reversible, EC 2.3.1.12
   S-Acetyldihydrolipoamide + Coenzyme A ⇌ Acetyl-CoA + dihydrolipoamide  (cytosol)
   Genes: BE02_RS19995

24. pyruvate dehydrogenase (dihydrolipoamide dehydrogenase), EC 1.8.1.4
   dihydrolipoamide + Nicotinamide adenine dinucleotide → proton + lipoamide + Nicotinamide adenine dinucleotide - reduced  (cytosol)
   Genes: BE02_RS19990 or BE02_RS19990 or BE02_RS19210

25. aldehyde dehydrogenase D glyceraldehyde NAD
   D-Glyceraldehyde + Water + Nicotinamide adenine dinucleotide → D-glycerate + 2 proton + Nicotinamide adenine dinucleotide - reduced  (cytosol)
   Genes: WP_000153502.1 or WP_000183978.1 or WP_001075690.1

26. 6-phospho-beta-glucosidase, EC 3.2.1.86
   6-Phospho-beta-D-glucosyl-(1,4)-D-glucose + Water → D-Glucose 6-phosphate + D-glucose  (cytosol)
   Genes: (WP_000643241.1 or WP_000078722.1 or WP_001307385.1 or WP_000110316.1 or BE02_RS07025 or BE02_RS02795) or (WP_000110316.1 or BE02_RS07025 or BE02_RS02795 or WP_000643241.1 or WP_000078722.1 or WP_001307385.1)

27. aldose 1-epimerase (glucose), reversible, EC 5.1.3.3
   beta D-glucose ⇌ D-glucose  (cytosol)
   Genes: (BE02_RS17140 or BE02_RS02000) or BE02_RS17125

28. Hexokinase (D-Glucose:ATP), EC 2.7.1.1, 2.7.1.2
   ATP + D-glucose → ADP + D-Glucose 6-phosphate + proton  (cytosol)
   Genes: WP_000170346.1 or BE02_RS09535

29. Enolase, EC 4.2.1.11
   D-Glycerate 2-phosphate ⇌ Water + Phosphoenolpyruvate  (cytosol)
   Genes: 868196.3.2982_3.peg

30. Pyruvate Kinase, EC 2.7.1.40
   ADP + proton + Phosphoenolpyruvate → ATP + Pyruvate  (cytosol)
   Genes: 868196.3.1785_36.peg or 868196.3.2022_36.peg

31. L-Lactate Dehydrogenase, EC 1.1.1.27
   L-lactate + Nicotinamide adenine dinucleotide ⇌ proton + Nicotinamide adenine dinucleotide - reduced + Pyruvate  (cytosol)
   Genes: BE02_RS03360 or BE02_RS03360

32. phosphoenolpyruvate synthase, EC 2.7.9.2
   ATP + Water + Pyruvate → AMP + 2 proton + Phosphoenolpyruvate + hydrogenphosphate  (cytosol)
   Genes: BE02_RS13150 or WP_000069375.1

33. fructose-1-phosphate kinase, EC 2.7.1.56
   ATP + D-Fructose 1-phosphate → ADP + D-Fructose 1,6-bisphosphate + proton  (cytosol)
   Genes: ((WP_000091263.1 or BE02_RS10550) and unknown gene) or (WP_000053415.1 or BE02_RS17135)

34. Glucose-1-phosphatase, irreversible
   D-Glucose 1-phosphate + Water → D-glucose + hydrogenphosphate  (cytosol)
   Genes: BE02_RS15935

35. glucose-1-phosphate adenylyltransferase, EC 2.7.7.27
   ATP + D-Glucose 1-phosphate + proton → ADP alpha-D-glucoside(2-) + Diphosphate  (cytosol)
   Genes: unknown gene and (WP_000253975.1 or BE02_RS04280)

36. ATPD-glucose 6-phosphotransferase, EC 2.7.1.1
   ATP + beta D-glucose → ADP + beta-D-glucose 6-phosphate + proton  (cytosol)
   Genes: BE02_RS09535 or WP_000170346.1

37. 3-Phospho-D-erythronate hydro-lyase
   3-Phospho-D-erythronate ⇌ Water + Phosphoenol-4-deoxy-3-tetrulosonate  (cytosol)
   Genes: WP_001255609.1 or BE02_RS10085

38. Phosphofructokinase, EC 2.7.1.11
   ATP + D-Tagatose 6-phosphate → ADP + proton + D-Tagatose 1,6-biphosphate  (cytosol)
   Genes: ((WP_000091263.1 or BE02_RS10550) and unknown gene) or BE02_RS01630 or (BE02_RS17135 or WP_000053415.1)

Genes: WP_000110316.1, BE02_RS07025, BE02_RS02795, WP_000643241.1, WP_000078722.1, WP_001307385.1, BE02_RS07920, BE02_RS00755, WP_000078244.1, BE02_RS16095, BE02_RS14195, WP_000775787.1, WP_000737353.1, BE02_RS21095, WP_001345756.1, BE02_RS19095, BE02_RS03450, BE02_RS02015, BE02_RS14905, WP_000153502.1, WP_000183978.1, WP_001075690.1, BE02_RS11175, 868196.3.2982_3.peg, 868196.3.2307_4.peg, 868196.3.3140_5.peg, 868196.3.3151_10.peg, 868196.3.4270_10.peg, 868196.3.72_8.peg, WP_000091263.1, BE02_RS10550, WP_000053415.1, BE02_RS17135, BE02_RS15935, BE02_RS00970, WP_000790009.1, BE02_RS17140, BE02_RS02000, BE02_RS17125, WP_000253975.1, BE02_RS04280, WP_000170346.1, BE02_RS09535, BE02_RS03360, BE02_RS19995, BE02_RS19990, BE02_RS19210, WP_001255609.1, BE02_RS10085, 868196.3.1884_23.peg, 868196.3.4260_22.peg, BE02_RS01630, 868196.3.4378_27.peg, 868196.3.3141_30.peg, 868196.3.221_33.peg, 868196.3.3912_34.peg, 868196.3.938_33.peg, WP_001358545.1, BE02_RS17450, BE02_RS13150, WP_000069375.1, 868196.3.1785_36.peg, 868196.3.2022_36.peg, 868196.3.4264_45.peg